Triacylglycerol metabolism TG(10:0/14:0/18:0) (PW007610)

Organism: Saccharomyces cerevisiae S288C
Source: YMDB

Reactions of these enzymes among the pathway's metabolites
1. DG(10:0/18:0/0:0) + Cytidine triphosphate => PA(10:0/18:0) + Hydrogen Ion + CDP; enzyme: CTP-dependent diacylglycerol kinase 1 (DGK1)
2. PA(10:0/18:0) + Water => DG(10:0/18:0/0:0) + Phosphate; enzyme: Phosphatidic acid phosphohydrolase 1 (PAH1)
3. DG(10:0/18:0/0:0) + water => hydron + Palmitic acid + MG(14:0/0:0/0:0); enzyme: Lipase 3 (TGL3)
4. MG(14:0/0:0/0:0) + water => Palmitic acid + hydron + Glycerol; enzyme: Monoglyceride lipase (YJU3)

Proteins
Diacylglycerol O-acyltransferase 1 (DGA1, YOR245C, Q08650); Probable 1-acyl-sn-glycerol-3-phosphate acyltransferase (SLC1, YDL052C, P33333); Glycerol-3-phosphate O-acyltransferase 1 (GPT1, YBL011W, P32784); Glycerol-3-phosphate O-acyltransferase 2 (GPT2, YKR067W, P36148); Lysophospholipid acyltransferase (ALE1, YOR175C, Q08548); CTP-dependent diacylglycerol kinase 1 (DGK1, YOR311C, Q12382); Sterol esterase TGL1 (TGL1, YKL140W, P34163); Lipase 2 (TGL2, YDR058C, P54857); Lipase 3 (TGL3, YMR313C, P40308); Lipase 5 (TGL5, YOR081C, Q12043); Lipase 4 (TGL4, YKR089C, P36165); Monoglyceride lipase (YJU3, YKL094W, P28321); Phosphatidic acid phosphohydrolase 1 (PAH1, YMR165C, P32567); Lysophosphatidic acid:oleoyl-CoA acyltransferase 1 (LOA1, YPR139C, Q06508)

Metabolites
Coenzyme A; CDP; Palmitic acid; Glycerol 3-phosphate; Cytidine triphosphate; Glycerol; cerotic acid; hydron; water; phosphate; PA(16:0/16:1(9Z)); DG(10:0/18:0/0:0); LPA(10:0/0:0); MG(14:0/0:0/0:0); PA(10:0/18:0); TG(10:0/14:0/18:0)